# Carbon metabolism - Nitrosopumilus oxyclinae
KEGG pathway nox01200
Organism: Nitrosopumilus oxyclinae (Prokaryotes > Archaea > Nitrososphaerota > Nitrosopumilus)
Projected from a reference pathway through KEGG orthologs, so not all of it need apply to this organism.
Class: Pathway map

Citrate cycle, first carbon oxidation, oxaloacetate => 2-oxoglutarate (module M00010, complete in this genome)
1) Oxaloacetate + Acetyl-CoA <=> Citrate. Citrate + CoA <=> Acetyl-CoA + H2O + Oxaloacetate (R00351, EC 2.3.3.5). Catalysed by 2-methylcitrate synthase: C5F49_06240.
2) Citrate => Isocitrate. Citrate <=> cis-Aconitate + H2O (R01325, EC 4.2.1.3). Catalysed by aconitate hydratase A / 2-methylisocitrate dehydratase: C5F49_07630. Then: Isocitrate <=> cis-Aconitate + H2O (R01900, EC 4.2.1.3). Catalysed by aconitate hydratase A / 2-methylisocitrate dehydratase: C5F49_07630. Alternatively: Citrate <=> Isocitrate (R01324, EC 4.2.1.3). Catalysed by aconitate hydratase A / 2-methylisocitrate dehydratase: C5F49_07630.
3) Isocitrate <=> 2-Oxoglutarate. Isocitrate + NAD+ <=> 2-Oxoglutarate + CO2 + NADH + H+ (R00709, EC 1.1.1.41). Catalysed by isocitrate dehydrogenase (NAD+): C5F49_07215.

Reductive pentose phosphate cycle (Calvin cycle) (module M00165, partly present)
1) CO2 + D-Ribulose 1,5-bisphosphate => 3-Phospho-D-glycerate. Reaction R00024. No gene is listed for this step.
2) 3-Phospho-D-glycerate <=> 3-Phospho-D-glyceroyl phosphate. ATP + 3-Phospho-D-glycerate <=> ADP + 3-Phospho-D-glyceroyl phosphate (R01512, EC 2.7.2.3). Catalysed by phosphoglycerate kinase: pgk (C5F49_02690).
3) 3-Phospho-D-glyceroyl phosphate <=> D-Glyceraldehyde 3-phosphate. D-Glyceraldehyde 3-phosphate + Orthophosphate + NAD+ <=> 3-Phospho-D-glyceroyl phosphate + NADH + H+ (R01061, EC 1.2.1.59). Catalysed by glyceraldehyde-3-phosphate dehydrogenase (NAD(P)+) (phosphorylating): C5F49_04620. Alternatively: D-Glyceraldehyde 3-phosphate + Orthophosphate + NADP+ <=> 3-Phospho-D-glyceroyl phosphate + NADPH + H+ (R01063, EC 1.2.1.59). Catalysed by glyceraldehyde-3-phosphate dehydrogenase (NAD(P)+) (phosphorylating): C5F49_04620.
4) D-Glyceraldehyde 3-phosphate <=> Glycerone phosphate (R01015, EC 5.3.1.1). Catalysed by triosephosphate isomerase (TIM): tpiA (C5F49_03790).
5) D-Glyceraldehyde 3-phosphate + Glycerone phosphate <=> D-Fructose 1,6-bisphosphate. D-Fructose 1,6-bisphosphate <=> Glycerone phosphate + D-Glyceraldehyde 3-phosphate (R01068, EC 4.1.2.13). Catalysed by fructose 1,6-bisphosphate aldolase/phosphatase: C5F49_03425; fructose-bisphosphate aldolase / 2-amino-3,7-dideoxy-D-threo-hept-6-ulosonate synthase: C5F49_03025.
6) D-Fructose 1,6-bisphosphate => D-Fructose 6-phosphate. D-Fructose 1,6-bisphosphate + H2O <=> D-Fructose 6-phosphate + Orthophosphate (R00762, EC 3.1.3.11). Catalysed by fructose 1,6-bisphosphate aldolase/phosphatase: C5F49_03425.
7) D-Fructose 6-phosphate + D-Glyceraldehyde 3-phosphate <=> D-Erythrose 4-phosphate + D-Xylulose 5-phosphate (R01067, EC 2.2.1.1). Catalysed by transketolase: C5F49_01600, C5F49_01605.
8) D-Erythrose 4-phosphate + Glycerone phosphate => Sedoheptulose 1,7-bisphosphate. Reaction R01829. No gene is listed for this step.
9) From the product of step 7: D-Erythrose 4-phosphate + D-Fructose 6-phosphate <=> Sedoheptulose 7-phosphate + D-Glyceraldehyde 3-phosphate. Sedoheptulose 7-phosphate + D-Glyceraldehyde 3-phosphate <=> D-Erythrose 4-phosphate + D-Fructose 6-phosphate (R08575, EC 2.2.1.2). Catalysed by transaldolase: fsa (C5F49_01610).
10) From the product of step 8: Sedoheptulose 1,7-bisphosphate => Sedoheptulose 7-phosphate. Reaction R01845. No gene is listed for this step.
11) Sedoheptulose 7-phosphate + D-Glyceraldehyde 3-phosphate <=> D-Ribose 5-phosphate + D-Xylulose 5-phosphate (R01641, EC 2.2.1.1). Catalysed by transketolase: C5F49_01600, C5F49_01605.
12) D-Ribose 5-phosphate <=> D-Ribulose 5-phosphate (R01056, EC 5.3.1.6). Catalysed by ribose 5-phosphate isomerase A: C5F49_01060.
13) From the product of step 11: D-Xylulose 5-phosphate <=> D-Ribulose 5-phosphate. Reaction R01529. No gene is listed for this step.
14) D-Ribulose 5-phosphate => D-Ribulose 1,5-bisphosphate. Reaction R01523. No gene is listed for this step.

Glycolysis (Embden-Meyerhof pathway), glucose => pyruvate (module M00001, partly present)
1) alpha-D-Glucose => alpha-D-Glucose 6-phosphate. Reaction R01786 or R02189 or R09085. No gene is listed for this step.
2) alpha-D-Glucose 6-phosphate <=> D-Fructose 6-phosphate (R13199, EC 5.3.1.9). Catalysed by glucose/mannose-6-phosphate isomerase: C5F49_00790.
3) D-Fructose 6-phosphate => D-Fructose 1,6-bisphosphate. Reaction R00756 or R05805. No gene is listed for this step.
4) D-Fructose 1,6-bisphosphate <=> Glycerone phosphate + D-Glyceraldehyde 3-phosphate. Reaction R01068 (C5F49_03425, C5F49_03025), as in step 5 of module M00165.
5) Glycerone phosphate <=> D-Glyceraldehyde 3-phosphate. Reaction R01015 (tpiA), as in step 4 of module M00165.
6) D-Glyceraldehyde 3-phosphate <=> 3-Phospho-D-glyceroyl phosphate. Reaction R01061 (C5F49_04620), as in step 3 of module M00165. Alternatively: Reaction R01063 (C5F49_04620), as in step 3 of module M00165.
7) 3-Phospho-D-glyceroyl phosphate <=> 3-Phospho-D-glycerate. Reaction R01512 (pgk), as in step 2 of module M00165.
8) 3-Phospho-D-glycerate <=> 2-Phospho-D-glycerate. 2-Phospho-D-glycerate <=> 3-Phospho-D-glycerate (R01518, EC 5.4.2.11, 5.4.2.12). Catalysed by 2,3-bisphosphoglycerate-dependent phosphoglycerate mutase: C5F49_00870; 2,3-bisphosphoglycerate-independent phosphoglycerate mutase: C5F49_02935.
9) 2-Phospho-D-glycerate <=> Phosphoenolpyruvate. 2-Phospho-D-glycerate <=> Phosphoenolpyruvate + H2O (R00658, EC 4.2.1.11). Catalysed by enolase 1/2/3: C5F49_01690.
10) Phosphoenolpyruvate => Pyruvate. Reaction R00200. No gene is listed for this step.

Citrate cycle (TCA cycle, Krebs cycle) (module M00009, partly present)
1) Acetyl-CoA + Oxaloacetate <=> Citrate. Reaction R00351 (C5F49_06240), as in step 1 of module M00010.
2) Citrate => Isocitrate. Reaction R01325 (C5F49_07630), as in step 2 of module M00010. Then: Reaction R01900 (C5F49_07630), as in step 2 of module M00010. Alternatively: Reaction R01324 (C5F49_07630), as in step 2 of module M00010.
3) Isocitrate <=> 2-Oxoglutarate. Reaction R00709 (C5F49_07215), as in step 3 of module M00010.
4) 2-Oxoglutarate + Enzyme N6-(lipoyl)lysine => [Dihydrolipoyllysine-residue succinyltransferase] S-succinyldihydrolipoyllysine. Reaction R00621 then R03316 or R01700. No gene is listed for this step.
5) [Dihydrolipoyllysine-residue succinyltransferase] S-succinyldihydrolipoyllysine => Succinyl-CoA + Enzyme N6-(dihydrolipoyl)lysine. Reaction R02570. No gene is listed for this step.
6) Enzyme N6-(dihydrolipoyl)lysine => Enzyme N6-(lipoyl)lysine. Reaction R07618. No gene is listed for this step.
- Alternative to steps 4-5: 2-Oxoglutarate <=> Succinyl-CoA. 2 Reduced ferredoxin + Succinyl-CoA + CO2 + 2 H+ <=> 2 Oxidized ferredoxin + 2-Oxoglutarate + CoA (R01197, EC 1.2.7.11, 1.2.7.3). Catalysed by 2-oxoglutarate/2-oxoacid ferredoxin oxidoreductase subunit alpha: C5F49_02180; 2-oxoglutarate/2-oxoacid ferredoxin oxidoreductase subunit beta: C5F49_02185.
7) Succinyl-CoA <=> Succinate. ATP + Succinate + CoA <=> ADP + Orthophosphate + Succinyl-CoA (R00405, EC 6.2.1.5). Catalysed by succinyl-CoA synthetase alpha subunit: C5F49_06375; succinyl-CoA synthetase beta subunit: C5F49_06370.
8) Succinate <=> Fumarate. Quinone + Succinate <=> Hydroquinone + Fumarate (R02164, EC 1.3.5.1). Catalysed by succinate dehydrogenase flavoprotein subunit: C5F49_01370; succinate dehydrogenase iron-sulfur subunit: C5F49_01385; succinate dehydrogenase cytochrome b subunit: C5F49_01375; succinate dehydrogenase membrane anchor subunit: C5F49_01380.
9) Fumarate <=> (S)-Malate. Reaction R01082. No gene is listed for this step.
10) (S)-Malate <=> Oxaloacetate. (S)-Malate + NAD+ <=> Oxaloacetate + NADH + H+ (R00342, EC 1.1.1.37). Catalysed by malate dehydrogenase: C5F49_01790.

Serine biosynthesis, glycerate-3P => serine (module M00020, partly present)
1) 3-Phospho-D-glycerate => 3-Phosphonooxypyruvate. 3-Phospho-D-glycerate + NAD+ <=> 3-Phosphonooxypyruvate + NADH + H+ (R01513, EC 1.1.1.95). Catalysed by D-3-phosphoglycerate dehydrogenase / 2-oxoglutarate reductase: C5F49_06865.
2) 3-Phosphonooxypyruvate => O-Phospho-L-serine. Reaction R04173. No gene is listed for this step.
3) O-Phospho-L-serine => L-Serine. O-Phospho-L-serine + H2O <=> L-Serine + Orthophosphate (R00582, EC 3.1.3.3). Catalysed by phosphoserine phosphatase: serB (C5F49_05625).

Propanoyl-CoA metabolism, propanoyl-CoA => succinyl-CoA (module M00741, partly present)
1) Propanoyl-CoA => (S)-Methylmalonyl-CoA. Reaction R01859. No gene is listed for this step.
2) (S)-Methylmalonyl-CoA => (R)-Methylmalonyl-CoA. (R)-Methylmalonyl-CoA <=> (S)-Methylmalonyl-CoA (R02765, EC 5.1.99.1). Catalysed by methylmalonyl-CoA/ethylmalonyl-CoA epimerase: mce (C5F49_03770).
3) (R)-Methylmalonyl-CoA <=> Succinyl-CoA (R00833, EC 5.4.99.2). Catalysed by methylmalonyl-CoA mutase, N-terminal domain: C5F49_03760; methylmalonyl-CoA mutase, C-terminal domain: C5F49_03720.

Further reactions
- 3-Hydroxypropionyl-CoA => Propenoyl-CoA. 3-Hydroxypropionyl-CoA <=> Propenoyl-CoA + H2O (R03045, EC 4.2.1.116). Catalysed by 3-hydroxypropionyl-coenzyme A dehydratase: C5F49_07025.
- 4-Hydroxybutyryl-CoA <=> Crotonoyl-CoA. 4-Hydroxybutyryl-CoA <=> Crotonoyl-CoA + H2O (R10782, EC 4.2.1.120). Catalysed by 4-hydroxybutyryl-CoA dehydratase / vinylacetyl-CoA-Delta-isomerase: C5F49_01000.
- Crotonoyl-CoA <=> (S)-3-Hydroxybutanoyl-CoA. (S)-3-Hydroxybutanoyl-CoA <=> Crotonoyl-CoA + H2O (R03026, EC 4.2.1.17). Catalysed by enoyl-CoA hydratase / 3-hydroxyacyl-CoA dehydrogenase: C5F49_03460.
- (S)-3-Hydroxybutanoyl-CoA <=> Acetoacetyl-CoA. (S)-3-Hydroxybutanoyl-CoA + NAD+ <=> Acetoacetyl-CoA + NADH + H+ (R01975, EC 1.1.1.35). Catalysed by enoyl-CoA hydratase / 3-hydroxyacyl-CoA dehydrogenase: C5F49_03460.
- Acetoacetyl-CoA <=> Acetyl-CoA. 2 Acetyl-CoA <=> CoA + Acetoacetyl-CoA (R00238, EC 2.3.1.9). Catalysed by acetyl-CoA C-acetyltransferase: C5F49_04570, C5F49_08435.
- Acetyl-CoA <=> Pyruvate. 2 Reduced ferredoxin + Acetyl-CoA + CO2 + 2 H+ <=> 2 Oxidized ferredoxin + Pyruvate + CoA (R01196, EC 1.2.7.11). Catalysed by 2-oxoglutarate/2-oxoacid ferredoxin oxidoreductase subunit alpha: C5F49_02180; 2-oxoglutarate/2-oxoacid ferredoxin oxidoreductase subunit beta: C5F49_02185.
- (2S)-Ethylmalonyl-CoA <=> (2R)-Ethylmalonyl-CoA (R09979, EC 5.1.99.1). Catalysed by methylmalonyl-CoA/ethylmalonyl-CoA epimerase: mce.
- Pyruvate => Phosphoenolpyruvate. ATP + Pyruvate + Orthophosphate <=> AMP + Phosphoenolpyruvate + Diphosphate (R00206, EC 2.7.9.1). Catalysed by pyruvate, orthophosphate dikinase: C5F49_03785.
- Glycine => L-Serine. 5,10-Methylenetetrahydrofolate + Glycine + H2O <=> Tetrahydrofolate + L-Serine (R00945, EC 2.1.2.1). Catalysed by glycine hydroxymethyltransferase: C5F49_09170.
- D-Glycerate => 2-Phospho-D-glycerate. D-Glycerate + ATP <=> 2-Phospho-D-glycerate + ADP (R08572, EC 2.7.1.165). Catalysed by glycerate 2-kinase: C5F49_06310.
- 5,10-Methylenetetrahydromethanopterin => 5-Methyl-5,6,7,8-tetrahydromethanopterin. 5,10-Methylenetetrahydromethanopterin + Reduced coenzyme F420 <=> 5-Methyl-5,6,7,8-tetrahydromethanopterin + Coenzyme F420 (R04464, EC 1.5.98.2). Catalysed by 5,10-methylenetetrahydromethanopterin reductase: C5F49_04565.
- 5-Methyl-5,6,7,8-tetrahydromethanopterin + Coenzyme M => 2-(Methylthio)ethanesulfonate. 5-Methyl-5,6,7,8-tetrahydromethanopterin + Coenzyme M + 2 Sodium cation(side 1) <=> 5,6,7,8-Tetrahydromethanopterin + 2-(Methylthio)ethanesulfonate + 2 Sodium cation(side 2) (R04347, EC 7.2.1.4). Catalysed by tetrahydromethanopterin S-methyltransferase subunit A: C5F49_08915.
- Acetate => Acetyl-CoA. ATP + Acetate + CoA <=> AMP + Diphosphate + Acetyl-CoA (R00235, EC 6.2.1.1). Catalysed by acetyl-CoA synthetase: C5F49_04345, acs (C5F49_05430).
- 10-Formyltetrahydrofolate => 5,10-Methenyltetrahydrofolate. 5,10-Methenyltetrahydrofolate + H2O <=> 10-Formyltetrahydrofolate + H+ (R01655, EC 3.5.4.9). Catalysed by methylenetetrahydrofolate dehydrogenase (NADP+) / methenyltetrahydrofolate cyclohydrolase: C5F49_06340.
- 5,10-Methenyltetrahydrofolate => 5,10-Methylenetetrahydrofolate. 5,10-Methylenetetrahydrofolate + NADP+ <=> 5,10-Methenyltetrahydrofolate + NADPH (R01220, EC 1.5.1.5). Catalysed by methylenetetrahydrofolate dehydrogenase (NADP+) / methenyltetrahydrofolate cyclohydrolase: C5F49_06340.
- Oxaloacetate => Phosphoenolpyruvate. ATP + Oxaloacetate <=> ADP + Phosphoenolpyruvate + CO2 (R00341, EC 4.1.1.49). Catalysed by phosphoenolpyruvate carboxykinase (ATP): pckA (C5F49_02065).
- O-Acetyl-L-serine + Hydrogen sulfide => L-Cysteine. O-Acetyl-L-serine + Hydrogen sulfide <=> L-Cysteine + Acetate (R00897, EC 2.5.1.47). Catalysed by cysteine synthase: C5F49_07840.
- Methane => Methanol. Methane + Hydroquinone + Oxygen <=> Methanol + Quinone + H2O (R09518, EC 1.14.18.3). Catalysed by methane/ammonia monooxygenase subunit B: C5F49_07770; methane/ammonia monooxygenase subunit C: C5F49_07765.
- D-Ribose 5-phosphate <=> 5-Phospho-alpha-D-ribose 1-diphosphate. ATP + D-Ribose 5-phosphate <=> AMP + 5-Phospho-alpha-D-ribose 1-diphosphate (R01049, EC 2.7.6.1). Catalysed by ribose-phosphate pyrophosphokinase: C5F49_09070.
- (Z)-But-2-ene-1,2,3-tricarboxylate <=> (2S,3R)-3-Hydroxybutane-1,2,3-tricarboxylate. (2S,3R)-3-Hydroxybutane-1,2,3-tricarboxylate <=> (Z)-But-2-ene-1,2,3-tricarboxylate + H2O (R04425, EC 4.2.1.99). Catalysed by aconitate hydratase A / 2-methylisocitrate dehydratase: C5F49_07630.
- alpha-D-Glucose 6-phosphate <=> beta-D-Fructose 6-phosphate (R02740, EC 5.3.1.9). Catalysed by glucose/mannose-6-phosphate isomerase: C5F49_00790.
- L-Serine => Ammonia + Pyruvate. L-Serine <=> Pyruvate + Ammonia (R00220, EC 4.3.1.19). Catalysed by threonine dehydratase: C5F49_04535.
- Links Coenzyme M + 5-Methyl-H4SPT and 2-(Methylthio)ethanesulfonate + Tetrahydrosarcinapterin. 5-Methyl-H4SPT + Coenzyme M + 2 Sodium cation(side 1) <=> Tetrahydrosarcinapterin + 2-(Methylthio)ethanesulfonate + 2 Sodium cation(side 2) (R12291, EC 7.2.1.4). Catalysed by tetrahydromethanopterin S-methyltransferase subunit A: C5F49_08915.

Modules complete in this genome
- Citrate cycle, first carbon oxidation, oxaloacetate => 2-oxoglutarate (M00010)
- PRPP biosynthesis, ribose-5P => PRPP (M00005)
